One subsystem of 78346.15 (emmamglass/ProbioticsAndWomensHealth), a genome-scale metabolic model of Bifidobacterium ruminantium: 33 reactions and 13 genes.
The model file names no subsystems; reactions are grouped by the subsystem or pathway that their identifiers have in BiGG, VMH, KEGG or MetaCyc, so a group may be only a fragment of its pathway.
Gene identifiers with a prefix, such as bad:BAD_0779, appear to be sequence matches in KEGG and can belong to other species.

- Palmitate + ATP + CoA => AMP + Palmitoyl-CoA + PPi + H+ in the cytosol. Acyl-Coenzyme A Ligase (EC 6.2.1.3), encoded by bad:BAD_0779 or tcu:Tcur_2088 or badl:BADO_0823 or bado:BBMN23_1517 or bbp:BBPR_0297 or bad:BAD_0724.
- R-3-hydroxypalmitoyl-acyl-carrierprotein- + NADP + 2 H+ <=> 3-oxohexadecanoyl-acp + NADPH in the cytosol. (3R)-3-Hydroxypalmitoyl-[acyl-carrier-protein]:NADP+ oxidoreductase (EC 1.1.1.100, 2.3.1.85, 2.3.1.86), encoded by gjf:M493_17165 or bad:BAD_0256 or bado:BBMN23_1075 or pof:GS400_03325 or bang:BBAG_1202 or abc:ACICU_01943.
- Myristoyl-ACP + Malonyl-acyl-carrierprotein- <=> ACP + CO2 + 3-oxohexadecanoyl-acp in the cytosol. 3-oxoacyl-[acyl-carrier-protein] synthase (EC 2.3.1.179, 2.3.1.180, 2.3.1.41), encoded by bad:BAD_0256.
- Acetyl-ACP + Malonyl-acyl-carrierprotein- <=> CO2 + Acetoacetyl-ACP + ACP in the cytosol. Acetoacetyl-[Acyl-Carrier Protein] Synthase (EC 2.3.1.179, 2.3.1.180, 2.3.1.41), encoded by bad:BAD_0256.
- (R)-3-Hydroxybutanoyl-[acyl-carrier protein] + NADP <=> Acetoacetyl-ACP + NADPH in the cytosol. (3R)-3-Hydroxybutanoyl-[acyl-carrier protein]:NADP+ oxidoreductase (EC 1.1.1.100, 2.3.1.85, 2.3.1.86), encoded by gjf:M493_17165 or bad:BAD_0256 or bado:BBMN23_1075 or pof:GS400_03325 or bang:BBAG_1202 or abc:ACICU_01943.
- hexadecanoyl-acp + H+ + Malonyl-acyl-carrierprotein- <=> 3-Oxostearoyl-[acp] + CO2 + ACP in the cytosol. 3-Oxoacyl-[Acyl-Carrier-Protein] Synthase Homolog (EC 2.3.1.-, 2.3.1.179, 2.3.1.41), encoded by bad:BAD_0256.
- Dodecanoyl-ACP + Malonyl-acyl-carrierprotein- <=> CO2 + 3-oxotetradecanoyl-acp + ACP in the cytosol. Beta-Ketoacyl-Acp Synthetase (EC 2.3.1.179, 2.3.1.180, 2.3.1.41), encoded by bad:BAD_0256.
- HMA + NADP <=> 3-oxotetradecanoyl-acp + NADPH in the cytosol. 3-Oxo-Meristoyl-[Acyl-Carrier Protein] Reductase (EC 1.1.1.100, 2.3.1.85, 2.3.1.86), encoded by gjf:M493_17165 or bad:BAD_0256 or bado:BBMN23_1075 or pof:GS400_03325 or bang:BBAG_1202 or abc:ACICU_01943.
- Decanoyl-ACP + Malonyl-acyl-carrierprotein- <=> CO2 + 3-oxododecanoyl-acp + ACP in the cytosol. 3-oxo-dodecanoyl-[acyl-carrier protein] synthase (EC 2.3.1.179, 2.3.1.180, 2.3.1.41), encoded by bad:BAD_0256.
- D-3-Hydroxydodecanoyl-[acp] + NADP <=> 3-oxododecanoyl-acp + NADPH in the cytosol. 3-Oxo-Dodecanoyl-[Acyl-Carrier Protein] Reductase (EC 1.1.1.100, 2.3.1.85, 2.3.1.86), encoded by gjf:M493_17165 or bad:BAD_0256 or bado:BBMN23_1075 or pof:GS400_03325 or bang:BBAG_1202 or abc:ACICU_01943.
- Malonyl-CoA + H+ + ACP <=> CoA + Malonyl-acyl-carrierprotein- in the cytosol. FabD (EC 2.3.1.39, 2.3.1.85, 2.3.1.86), encoded by bad:BAD_0256.
- Octanoyl-ACP + Malonyl-acyl-carrierprotein- <=> CO2 + 3-oxodecanoyl-acp + ACP in the cytosol. 3-oxo-decanoyl-[acyl-carrier protein] synthase (EC 2.3.1.179, 2.3.1.180, 2.3.1.41), encoded by bad:BAD_0256.
- (R)-3-Hydroxydecanoyl-[acyl-carrier protein] + NADP <=> 3-oxodecanoyl-acp + NADPH + H+ in the cytosol. (3R)-3-Hydroxydecanoyl-[acyl-carrier-protein]:NADP+ oxidoreductase (EC 1.1.1.100, 2.3.1.85, 2.3.1.86), encoded by gjf:M493_17165 or bad:BAD_0256 or bado:BBMN23_1075 or pof:GS400_03325 or bang:BBAG_1202 or abc:ACICU_01943.
- Acetyl-CoA + ACP <=> CoA + Acetyl-ACP in the cytosol. 3-oxoacyl-[acyl-carrier-protein] synthase III, beta-ketoacyl-ACP synthase III / 3-ketoacyl-acyl carrier protein synthase III (KAS III) (EC 2.3.1.179, 2.3.1.180, 2.3.1.38), encoded by bad:BAD_0256.
- Butyryl-ACP + Malonyl-acyl-carrierprotein- <=> CO2 + 3-Oxohexanoyl-[acp] + ACP in the cytosol. 3-oxo-hexanoyl-[acyl-carrier protein] synthase (EC 2.3.1.179, 2.3.1.180, 2.3.1.41), encoded by bad:BAD_0256.
- D-3-Hydroxyhexanoyl-[acp] + NADP <=> 3-Oxohexanoyl-[acp] + NADPH in the cytosol. 3-Hydroxyhexanoyl-[Acyl-Carrier Protein] Reductase (EC 1.1.1.100, 2.3.1.85, 2.3.1.86), encoded by gjf:M493_17165 or bad:BAD_0256 or bado:BBMN23_1075 or pof:GS400_03325 or bang:BBAG_1202 or abc:ACICU_01943.
- H+ + Hexanoyl-ACP + Malonyl-acyl-carrierprotein- <=> CO2 + 3-oxooctanoyl-acp + ACP in the cytosol. 3-oxo-octanoyl-[acyl-carrier protein] synthase (EC 2.3.1.179, 2.3.1.180, 2.3.1.41), encoded by bad:BAD_0256.
- (R)-3-Hydroxyoctanoyl-[acyl-carrier protein] + NADP <=> 3-oxooctanoyl-acp + NADPH + H+ in the cytosol. (3R)-3-Hydroxyoctanoyl-[acyl-carrier-protein]:NADP+ oxidoreductase (EC 1.1.1.100, 2.3.1.85, 2.3.1.86), encoded by gjf:M493_17165 or bad:BAD_0256 or bado:BBMN23_1075 or pof:GS400_03325 or bang:BBAG_1202 or abc:ACICU_01943.
- Dodecanoyl-ACP + NAD <=> (2E)-Dodecenoyl-[acp] + NADH + 2 H+ in the cytosol. Trans Dodec-2-Enoyl-[Acp] Reductase (EC 1.3.1.9, 2.3.1.86), encoded by bad:BAD_0256.
- D-3-Hydroxydodecanoyl-[acp] <=> H2O + (2E)-Dodecenoyl-[acp] in the cytosol. Fatty-Acid Synthase (EC 2.3.1.85, 2.3.1.86, 4.2.1.58), encoded by bad:BAD_0256.
- Decanoyl-ACP + NAD <=> (2E)-Decenoyl-[acp] + NADH + 2 H+ in the cytosol. 2enoyl-acp reductase (c10:0) (EC 1.3.1.9, 2.3.1.86), encoded by bad:BAD_0256.
- (R)-3-Hydroxydecanoyl-[acyl-carrier protein] <=> H2O + H+ + (2E)-Decenoyl-[acp] in the cytosol. Fatty-Acid Synthase (EC 2.3.1.85, 2.3.1.86, 4.2.1.58), encoded by bad:BAD_0256.
- (R)-3-Hydroxyoctanoyl-[acyl-carrier protein] <=> (2E)-Octenoyl-[acp] + H2O in the cytosol. Fatty-Acid Synthase (EC 2.3.1.85, 2.3.1.86, 4.2.1.58), encoded by bad:BAD_0256.
- Octanoyl-ACP + NAD <=> NADH + H+ + (2E)-Octenoyl-[acp] in the cytosol. Trans Oct-2-Enoyl-[Acp] Reductase (EC 1.3.1.9, 2.3.1.86), encoded by bad:BAD_0256.
- HMA <=> (2E)-Tetradecenoyl-[acp] + H2O in the cytosol. Fatty-Acid Synthase (EC 2.3.1.85, 2.3.1.86, 4.2.1.59), encoded by bad:BAD_0256.
- NAD + Myristoyl-ACP <=> NADH + 2 H+ + (2E)-Tetradecenoyl-[acp] in the cytosol. C-acyltransferase(decarboxylating, oxoacyl- and enoyl-reducing) (EC 1.3.1.9, 2.3.1.86), encoded by bad:BAD_0256.
- NAD + hexadecanoyl-acp <=> (2E)-Hexadecenoyl-[acp] + NADH + H+ in the cytosol. 2enoyl-acp reductase (c16:0) (EC 1.3.1.9, 2.3.1.86), encoded by bad:BAD_0256.
- 2 H+ + R-3-hydroxypalmitoyl-acyl-carrierprotein- <=> H2O + (2E)-Hexadecenoyl-[acp] in the cytosol. Fatty-Acid Synthase (EC 2.3.1.85, 2.3.1.86, 4.2.1.61), encoded by bad:BAD_0256.
- Hexanoyl-ACP + NAD <=> (2E)-Hexenoyl-[acp] + NADH + H+ in the cytosol. Trans Hex-2-Enoyl-[Acp]-Reductase (EC 1.3.1.9, 2.3.1.86), encoded by bad:BAD_0256.
- D-3-Hydroxyhexanoyl-[acp] <=> H2O + (2E)-Hexenoyl-[acp] in the cytosol. Fatty-Acid Synthase (EC 2.3.1.85, 2.3.1.86, 4.2.1.58), encoded by bad:BAD_0256.
- Butyryl-ACP + NAD <=> But-2-enoyl-[acyl-carrier protein] + NADH + 2 H+ in the cytosol. 2enoyl-acp reductase (c4:0) (EC 1.3.1.9, 2.3.1.86), encoded by bad:BAD_0256.
- (R)-3-Hydroxybutanoyl-[acyl-carrier protein] <=> H2O + But-2-enoyl-[acyl-carrier protein] in the cytosol. Crotonoyl-[Acyl-Carrier-Protein] Hydratase (EC 4.2.1.58), encoded by bad:BAD_0256.
- ATP + Acetyl-CoA + H2CO3 => ADP + Phosphate + H+ + Malonyl-CoA in the cytosol. ACCOACr (EC 6.4.1.2), encoded by bado:BBMN23_0282.

Subsystem: Fatty acid biosynthesis